AGORA2 Escherichia coli O91: Methionine and cysteine metabolism
Organism: Escherichia coli O91
20 reactions and 24 genes.

1. Methyltransferase, EC 2.1.1.-
   5 Methyltetrahydropteroyltri L glutamate + S-Adenosyl-L-homocysteine + H+ <=> S-Adenosyl-L-methionine + Tetrahydropteroyltri L glutamate  (cytosol)
   Genes: I120_RS0118160

2. S-adenosylhomocysteine nucleosidase reversible, EC 3.2.2.9
   S-Adenosyl-L-homocysteine + H2O <=> Adenine + S-Ribosyl-L-homocysteine  (cytosol)
   Genes: I120_RS0106835 and I120_RS0106835

3. S-ribosylhomocysteine cleavage enzyme, EC 4.4.1.21
   S-Ribosyl-L-homocysteine => 4,5-dihydroxy-2,3-pentanedione + L-homocysteine  (cytosol)
   Genes: I120_RS0119955

4. Cystathionine Beta-Synthase, EC 4.2.1.22
   L-homocysteine + L-serine => L-cystathionine + H2O  (cytosol)
   Genes: 1055539.4.144_5.peg or 1055539.4.150_5.peg

5. cystathionine b-lyase, EC 4.4.1.8
   L-cystathionine + H2O => L-homocysteine + Ammonium + Pyruvate  (cytosol)
   Genes: 1055539.4.1257_18.peg

6. Methionine Synthase, EC 2.1.1.13
   5-Methyltetrahydrofolate + L-homocysteine => H+ + L-methionine + 5,6,7,8-Tetrahydrofolate  (cytosol)
   Genes: 1055539.4.2143.peg

7. Methionine Adenosyltransferase, EC 2.5.1.6
   ATP + H2O + L-methionine => S-Adenosyl-L-methionine + phosphate + Diphosphate  (cytosol)
   Genes: I120_RS28400 or I120_RS0103915

8. L-methionine-S-oxide reductase, reversible, EC 1.8.4.13, 1.8.4.14
   L-Methionine Sulfoxide + Reduced thioredoxin <=> H2O + L-methionine + Oxidized thioredoxin  (cytosol)
   Genes: I120_RS0114065

9. cysteine synthase (Thiosulfate), EC 2.5.1.47
   O-Acetyl-L-serine + Reduced thioredoxin + thiosulfate(2-) <=> Acetate + L-cysteine + H+ + Sulfite + Oxidized thioredoxin  (cytosol)
   Genes: I120_RS0100785

10. Cysteine Desulfhydrase, EC 4.4.1.1
   L-cysteine + H2O => Hydrogen sulfide + Ammonium + Pyruvate  (cytosol)
   Genes: I120_RS0108960

11. cysteine synthase, EC 2.5.1.47
   O-Acetyl-L-serine + Hydrogen sulfide => Acetate + L-cysteine + H+  (cytosol)
   Genes: 1055539.4.144_5.peg or 1055539.4.150_5.peg

12. O-Acetyl-L-homoserine succinate-lyase (adding cysteine), EC 2.5.1.48
   O-Acetyl-L-homoserine + L-cysteine => Acetate + L-cystathionine + H+  (cytosol)
   Genes: 1055539.4.4475.peg

13. O-succinylhomoserine lyase reversible, EC 4.2.99.9
   L-cysteine + O-Succinyl-L-homoserine <=> L-cystathionine + H+ + Succinate  (cytosol)
   Genes: I120_RS0122695

14. O-succinylhomoserine lyase (elimination), reversible, EC 4.2.99.9
   H2O + O-Succinyl-L-homoserine <=> 2-Oxobutanoate + H+ + Ammonium + Succinate  (cytosol)
   Genes: I120_RS0122695

15. 5 methyltetrahydropteroyltriglutamate homocysteine S methyltransferase, EC 2.1.1.14
   5 Methyltetrahydropteroyltri L glutamate + L-homocysteine => L-methionine + Tetrahydropteroyltri L glutamate  (cytosol)
   Genes: 1055539.4.3590_18.peg

16. homoserine O-succinyltransferase, EC 2.3.1.46
   L-homoserine + Succinyl-CoA => CoA + O-Succinyl-L-homoserine  (cytosol)
   Genes: 1055539.4.2149.peg

17. RE3009C
   Phosphoadenosine phosphosulfate + Reduced thioredoxin => 2 H+ + adenosine 3,5-bismonophosphate(4-) + Sulfite + Oxidized thioredoxin  (cytosol)
   Genes: I120_RS0102870 and unknown gene

18. Serine acetyltransferase (EC 2.3.1.30)
   Acetyl-CoA + L-serine => O-Acetyl-L-serine + CoA  (cytosol)
   Genes: 1055539.4.2583_4.peg or 1055539.4.3753_1.peg

19. 2-keto-4-methylthiobutyrate transamination, EC 2.6.1.5, 2.6.1.57
   2-keto-4-methylthiobutyrate + L-glutamate => 2-Oxoglutarate + L-methionine  (cytosol)
   Genes: I120_RS0112355

20. L-Serine Ammonia-Lyase Ec:4.3.1.17
   L-serine => Ammonium + Pyruvate  (cytosol)
   Genes: (I120_RS0119700 or I120_RS0119695 or I120_RS0103050 or I120_RS0109490) and (I120_RS0109490 or I120_RS0119700 or I120_RS0103050 or I120_RS0119695)

Genes: I120_RS0118160, I120_RS0106835, I120_RS0108960, 1055539.4.144_5.peg, 1055539.4.150_5.peg, I120_RS0100785, 1055539.4.1257_18.peg, 1055539.4.2149.peg, I120_RS28400, I120_RS0103915, 1055539.4.4475.peg, 1055539.4.2143.peg, I120_RS0114065, 1055539.4.3590_18.peg, I120_RS0102870, I120_RS0119955, 1055539.4.2583_4.peg, 1055539.4.3753_1.peg, I120_RS0122695, I120_RS0112355, I120_RS0119700, I120_RS0119695, I120_RS0103050, I120_RS0109490